One subsystem of Gut microbiome atlas model msp_1035, a genome-scale metabolic model of Mobilibacterium timonense (metagenomic species pangenome msp_1035): 15 reactions.
The model file names no subsystems; reactions are grouped by the subsystem or pathway that their identifiers have in BiGG, VMH, KEGG or MetaCyc, so a group may be only a fragment of its pathway.

reaction | equation | compartment | EC | gene rule | PMID
ATP:NAD+ 2'-phosphotransferase | ATP + NAD => NADP + ADP | cytosol | 2.7.1.23 | - | -
ATP:nicotinamide-nucleotide adenylyltransferase | ATP + Nicotinamide ribonucleotide <=> NAD + PPi | cytosol | 2.7.7.1, 2.7.7.18 | - | -
L-aspartate oxidase | O2 + L-Aspartate => H2O2 + H+ + Iminoaspartate | cytosol | 1.4.3.16 | - | -
quinolinate synthase | Glycerone-phosphate + Iminoaspartate => 2 H2O + Phosphate + H+ + Quinolinate | cytosol | 2.5.1.72 | - | -
Nicotinate-nucleotide:pyrophosphate phosphoribosyltransferase | CO2 + PPi + Nicotinate ribonucleotide <=> 2 H+ + PRPP + Quinolinate | cytosol | 2.4.2.19 | - | -
Nicotinate D-ribonucleotide:pyrophosphate phosphoribosyltransferase | PPi + Nicotinate ribonucleotide <=> H+ + PRPP + Niacin | cytosol | 2.4.2.11 | - | -
Nicotinate D-ribonucleoside:orthophosphate ribosyltransferase | Phosphate + Nicotinate D-ribonucleoside <=> Niacin + Ribose 1-phosphate | cytosol | 2.4.2.1 | - | -
N-Ribosylnicotinamide:orthophosphate ribosyltransferase | Phosphate + N-Ribosylnicotinamide <=> Nicotinamide + Ribose 1-phosphate | cytosol | 2.4.2.1 | - | -
Nicotinamide-D-ribonucleotide amidohydrolase | H2O + Nicotinamide ribonucleotide => NH3 + Nicotinate ribonucleotide | cytosol | 3.5.1.42 | - | -
ATP:nicotinamide-nucleotide adenylyltransferase | ATP + Nicotinate ribonucleotide <=> PPi + Deamido-NAD | cytosol | 2.7.7.1, 2.7.7.18 | - | -
Deamino-NAD+:ammonia ligase (AMP-forming) | ATP + NH3 + Deamido-NAD => NAD + PPi + AMP | cytosol | 6.3.1.5 | - | -
Deamido-NAD+:L-glutamine amido-ligase (AMP-forming) | H2O + ATP + L-Glutamine + Deamido-NAD => NAD + PPi + AMP + L-Glutamate | cytosol | 6.3.5.1 | - | -
Nicotinate D-ribonucleotide phosphohydrolase | H2O + Nicotinate ribonucleotide => Phosphate + H+ + Nicotinate D-ribonucleoside | cytosol | 3.1.3.5 | - | -
Nicotinamide ribonucleotide phosphohydrolase | H2O + Nicotinamide ribonucleotide => Phosphate + H+ + N-Ribosylnicotinamide | cytosol | 3.1.3.5 | - | -
2,3-Dimethylmalate hydro-lyase | 2,3-Dimethylmalate <=> H2O + Dimethylmaleic acid | cytosol | 4.2.1.85 | - | -

Subsystem: Nicotinate and nicotinamide metabolism